# De Novo Triacylglycerol Biosynthesis TG(20:0/18:2(9Z,12Z)/18:1(9Z)) (SMP0019209, PW020084)

Organism: Homo sapiens
Category: Metabolite Pathway / Metabolic

## Summary
A triglyceride (TG, triacylglycerol, TAG, or triacylglyceride) is an ester derived from glycerol and three fatty acids. Triglycerides are the main constituents of body fat in humans and other animals, as well as vegetable fat. They are also present in the blood to enable the bidirectional transference of adipose fat and blood glucose from the liver, and are a major component of human skin oils. (Wikipedia) De novo biosynthesis of triglycerides is also known as the phosphatidic acid pathway, and it is mainly associated with the liver and adipose tissue. All membrane-localized enzymes are coloured dark green in the image. First, dihydroxyacetone phosphate (or glycerone phosphate) from glycolysis is used by the cytosolic enzyme glycerol-3-phosphate dehydrogenase [NAD(+)] to synthesize sn-glycerol 3-phosphate. Second, the mitochondrial outer membrane enzyme glycerol-3-phosphate acyltransferase esterifies an acyl-group to the sn-1 position of sn-glycerol 3-phosphate to form 1-acyl-sn-glycerol 3-phosphate (lysophosphatidic acid or LPA). The next three steps are localized to the endoplasmic reticulum membrane. The enzyme 1-acyl-sn-glycerol-3-phosphate acyltransferase converts LPA into phosphatidic acid (1,2-diacyl-sn-glycerol 3-phosphate) by esterifying an acyl-group to the sn-2 position of the glycerol backbone. Next, magnesium-dependent phosphatidate phosphatase catalyzes the conversion of phosphatidic acid into diacylglycerol. Last, the enzyme diacylglycerol O-acyltransferase synthesizes triacylglycerol from diacylglycerol and a fatty acyl-CoA.

## Reactions and transport
1. NADH + Dihydroxyacetone phosphate + Hydrogen Ion => NAD + Glycerol 3-phosphate; enzyme: Glycerol-3-phosphate dehydrogenase [NAD(+)], cytoplasmic (GPD1)
2. Eicosanoyl-CoA + Glycerol 3-phosphate => Coenzyme A + LPA(20:0/0:0); enzyme: Glycerol-3-phosphate acyltransferase 1, mitochondrial (GPAM)
3. Linoleoyl-CoA + LPA(20:0/0:0) => Coenzyme A + PA(20:0/18:2(9Z,12Z)); enzyme: 1-acyl-sn-glycerol-3-phosphate acyltransferase alpha (AGPAT1)
4. Water + PA(20:0/18:2(9Z,12Z)) => Phosphate + DG(20:0/18:2(9Z,12Z)/0:0); enzyme: Phosphatidate phosphatase LPIN1 (LPIN1)
5. Oleoyl-CoA + DG(20:0/18:2(9Z,12Z)/0:0) => Coenzyme A + TG(20:0/18:2(9Z,12Z)/18:1(9Z)); enzyme: Diacylglycerol O-acyltransferase 1 (DGAT1)

## Linked pathways
Glycolysis via Dihydroxyacetone phosphate

## Proteins
Glycerol-3-phosphate acyltransferase 1, mitochondrial (GPAM, Q9HCL2); Glycerol-3-phosphate dehydrogenase [NAD(+)], cytoplasmic (GPD1, P21695); 1-acyl-sn-glycerol-3-phosphate acyltransferase alpha (AGPAT1, Q99943); Diacylglycerol O-acyltransferase 1 (DGAT1, O75907); Phosphatidate phosphatase LPIN1 (LPIN1, Q14693)

## Metabolites
Coenzyme A; DG(20:0/18:2(9Z,12Z)/0:0); Dihydroxyacetone phosphate; Eicosanoyl-CoA; Glycerol 3-phosphate; Hydrogen Ion; LPA(20:0/0:0); Linoleoyl-CoA; NAD; NADH; Oleoyl-CoA; PA(20:0/18:2(9Z,12Z)); Phosphate; TG(20:0/18:2(9Z,12Z)/18:1(9Z)); Water

## References
PMID 18238778, PMID 21873652, PMID 16214399, PMID 8944226, PMID 24549054, PMID 7772607, PMID 14702039, PMID 17974005